KBase model GCF_000012965.1: Thiamine metabolism
Organism: Sulfurimonas denitrificans DSM 1251
4 reactions and 3 genes.
The model file names no subsystems; reactions are grouped by the subsystem or pathway that their identifiers have in BiGG, VMH, KEGG or MetaCyc, so a group may be only a fragment of its pathway.

- Pyruvate + H+ + Glyceraldehyde3-phosphate => CO2 + 1-deoxy-D-xylulose5-phosphate in the cytosol. 1-Deoxy-D-xylulose-5-phosphate pyruvate-lyase (carboxylating) (EC 2.2.1.7), encoded by SUDEN_RS02490.
- ATP + H+ + 4-Amino-5-phosphomethyl-2-methylpyrimidine => ADP + 4-Amino-2-methyl-5-diphosphomethylpyrimidine in the cytosol. ATP:4-amino-2-methyl-5-phosphomethylpyrimidine phosphotransferase (EC 2.7.4.7), no gene assigned.
- 4-Methyl-5--2-phosphoethyl-thiazole + 4-Amino-2-methyl-5-diphosphomethylpyrimidine <=> PPi + Thiamine phosphate in the cytosol. 2-methyl-4-amino-5-hydroxymethylpyrimidine-diphosphate:4-methyl-5-(2-phosphoethyl)-thiazole 2-methyl-4-aminopyridine-5-methenyltransferase (EC 2.5.1.3), encoded by SUDEN_RS06140.
- ATP + H+ + Thiamine phosphate <=> ADP + TPP in the cytosol. ATP:thiamin-phosphate phosphotransferase (EC 2.7.4.16), encoded by SUDEN_RS05410.

Genes: SUDEN_RS06140, SUDEN_RS02490, SUDEN_RS05410